Nitrotoluene degradation in Coprococcus sp. ART55/1
Subsystem of Path2Models BMID000000142433, a genome-scale metabolic model of Coprococcus sp. ART55/1. It holds 1 reaction and 3 genes.
The model assigns no subsystems; reactions are grouped by the KEGG pathway of their KEGG reaction, so a group may be only a fragment of its pathway. Arrows are two-way because the pipeline did not curate directions.

- 2,4-Diamino-6-nitrotoluene ⇌ 2,4-Diamino-6-hydroxylaminotoluene in the intracellular. R08034 (EC 1.12.7.2, 1.12.99.6, 1.2.7.1, 1.2.7.4, 1.2.99.2, 2.1.1.245), encoded by CCU_01480 or CCU_01490 or CCU_01500. KEGG R08034.

Genes: CCU_01480, CCU_01490, CCU_01500